One subsystem of SRR9219985.asm1 (Gibbons-Lab/2021_microbiome_course_data), a genome-scale metabolic model of an organism or community that the file does not name: 162 reactions and 29 genes.
The model file names no subsystems; reactions are grouped by the subsystem or pathway that their identifiers have in BiGG, VMH, KEGG or MetaCyc, so a group may be only a fragment of its pathway.

- 2-Acyl-sn-glycero-3-phosphoglycerol (n-C16:1) + Cis-hexadec-9-enoyl-[acyl-carrier protein] (n-C16:1) → Acyl carrier protein + Phosphatidylglycerol (dihexadec-9-enoyl, n-C16:1) in the cytosol. 2 acyl acyl carrier protein glycerophospho glycerol acyltransferase  n C160, encoded by k141_189_32.
- 2-Acyl-sn-glycero-3-phosphoethanolamine (n-C16:1) + Cis-hexadec-9-enoyl-[acyl-carrier protein] (n-C16:1) → Acyl carrier protein + Phosphatidylethanolamine (dihexadec-9enoyl, n-C16:1) in the cytosol. 2 acyl acyl carrier protein glycerophospho glycerol acyltransferase  n C160, encoded by k141_189_32.
- 2-Acyl-sn-glycero-3-phosphoethanolamine (n-C14:0) + ATP + Tetradecanoate (n-C14:0) → AMP + Phosphatidylethanolamine (ditetradecanoyl, n-C14:0) + Diphosphate in the cytosol. 2-acyl-glycerophospho-ethanolamine acyltransferase (n-C14:0), encoded by k141_189_31.
- 2-Acyl-sn-glycero-3-phosphoethanolamine (n-C16:0) + ATP + Hexadecanoate (n-C16:0) → AMP + Phosphatidylethanolamine (dihexadecanoyl, n-C16:0) + Diphosphate in the cytosol. 2-acyl-glycerophospho-ethanolamine acyltransferase (n-C16:0) (EC 2.3.1.40), encoded by k141_189_31.
- 2-Acyl-sn-glycero-3-phosphoethanolamine (n-C18:0) + ATP + Octadecanoate (n-C18:0) → AMP + Phosphatidylethanolamine (dioctadecanoyl, n-C18:0) + Diphosphate in the cytosol. 2-acyl-glycerophospho-ethanolamine acyltransferase (n-C18:0) (EC 2.3.1.40), encoded by k141_189_31.
- 2-Acyl-sn-glycero-3-phosphoethanolamine (n-C18:1) + ATP + Octadecenoate (n-C18:1) → AMP + Phosphatidylethanolamine (dioctadec-11-enoyl, n-C18:1) + Diphosphate in the cytosol. 2-acyl-glycerophospho-ethanolamine acyltransferase (n-C18:1), encoded by k141_189_31.
- 2-Acyl-sn-glycero-3-phosphoglycerol (n-C14:0) + ATP + Tetradecanoate (n-C14:0) → AMP + Phosphatidylglycerol (ditetradecanoyl, n-C14:0) + Diphosphate in the cytosol. 2-acyl-glycerophospho-glycerol acyltransferase (n-C14:0), encoded by k141_189_31.
- 2-Acyl-sn-glycero-3-phosphoglycerol (n-C16:0) + ATP + Hexadecanoate (n-C16:0) → AMP + Phosphatidylglycerol (dihexadecanoyl, n-C16:0) + Diphosphate in the cytosol. 2-acyl-glycerophospho-glycerol acyltransferase (n-C16:0), encoded by k141_189_31.
- 2-Acyl-sn-glycero-3-phosphoglycerol (n-C18:0) + ATP + Octadecanoate (n-C18:0) → AMP + Phosphatidylglycerol (dioctadecanoyl, n-C18:0) + Diphosphate in the cytosol. 2-acyl-glycerophospho-glycerol acyltransferase (n-C18:0), encoded by k141_189_31.
- 2-Acyl-sn-glycero-3-phosphoglycerol (n-C18:1) + ATP + Octadecenoate (n-C18:1) → AMP + Phosphatidylglycerol (dioctadec-11-enoyl, n-C18:1) + Diphosphate in the cytosol. 2-acyl-glycerophospho-glycerol acyltransferase (n-C18:1), encoded by k141_189_31.
- Dodecanoyl-ACP (n-C12:0ACP) + H+ + Phosphate → Acyl carrier protein + Dodecanoly-phosphate (n-C12:0) in the cytosol. Acyl-(acyl carrier protein):phosphate acyltransferase (C12:0), encoded by k141_276_71 or (k141_276_67 and k141_276_71).
- Dodecanoly-phosphate (n-C12:0) + Glycerol 3-phosphate → 1-dodecanoyl-sn-glycerol 3-phosphate + H+ + Phosphate in the cytosol. Acyl-phosphate:glycerol-3-phosphate acyltransferase (C12:0), encoded by k141_39_9.
- 1-dodecanoyl-sn-glycerol 3-phosphate + Dodecanoyl-ACP (n-C12:0ACP) → Acyl carrier protein + 1,2-didodecanoyl-sn-glycerol 3-phosphate in the cytosol. 1-tetradecanoyl-sn-glycerol 3-phosphate O-acyltransferase (n-C12:0) (EC 2.3.1.51), encoded by k141_39_50.
- CTP + H+ + 1,2-didodecanoyl-sn-glycerol 3-phosphate → CDP-1,2-didodecanoylglycerol + Diphosphate in the cytosol. CDP-diacylglycerol synthetase (n-C12:0) (EC 2.7.7.41), encoded by k141_268_40 or k141_59_6.
- CDP-1,2-didodecanoylglycerol + H2O → CMP + 2 H+ + 1,2-didodecanoyl-sn-glycerol 3-phosphate in the cytosol. CDP-Diacylglycerol pyrophostatase (n-C12:0) (EC 3.6.1.26), encoded by k141_109_50.
- H2O + 1,2-didodecanoyl-sn-glycerol 3-phosphate → 1,2-Diacyl-sn-glycerol (didodecanoyl, n-C12:0) + Phosphate in the cytosol. Phosphatidate phosphatase (n-C12:0), encoded by k141_12_29.
- 1,2-Diacyl-sn-glycerol (didodecanoyl, n-C12:0) + ATP → ADP + H+ + 1,2-didodecanoyl-sn-glycerol 3-phosphate in the cytosol. Diacylglycerol kinase (n-C12:0), encoded by k141_83_19.
- CDP-1,2-didodecanoylglycerol + Glycerol 3-phosphate → CMP + H+ + Phosphatidylglycerophosphate (didodecanoyl, n-C12:0) in the cytosol. Phosphatidylglycerol synthase (n-C12:0) (EC 2.7.8.5), encoded by k141_210_290.
- H2O + Phosphatidylglycerophosphate (didodecanoyl, n-C12:0) → Phosphatidylglycerol (didodecanoyl, n-C12:0) + Phosphate in the cytosol. Phosphatidylglycerol phosphate phosphatase (n-C14:0) (EC 3.1.3.27), encoded by k141_12_29 or k141_48_77.
- CDP-1,2-didodecanoylglycerol + L-Serine → CMP + H+ + Phosphatidylserine (didodecanoyl, n-C12:0) in the cytosol. Phosphatidylserine syntase (n-C12:0) (EC 2.7.8.8), encoded by k141_24_3.
- H+ + Phosphatidylserine (didodecanoyl, n-C12:0) → CO2 + Phosphatidylethanolamine (didodecanoyl, n-C12:0) in the cytosol. Phosphatidylserine decarboxylase (n-C12:0) (EC 4.1.1.65), encoded by k141_54_27.
- Dodecanoly-phosphate (n-C12:0) + H2O → Dodecanoate (n-C12:0) + 2 H+ + Phosphate in the cytosol. Acylphosphatase (C12:0), encoded by k141_0_60.
- 2-Acyl-sn-glycero-3-phosphoethanolamine (n-C12:0) + ATP + Dodecanoate (n-C12:0) → AMP + Phosphatidylethanolamine (didodecanoyl, n-C12:0) + Diphosphate in the cytosol. 2-acyl-glycerophospho-ethanolamine acyltransferase (n-C12:0), encoded by k141_189_31.
- 2-Acyl-sn-glycero-3-phosphoglycerol (n-C12:0) + ATP + Dodecanoate (n-C12:0) → AMP + Phosphatidylglycerol (didodecanoyl, n-C12:0) + Diphosphate in the cytosol. 2-acyl-glycerophospho-glycerol acyltransferase (n-C12:0), encoded by k141_189_31.
- H+ + Phosphate + Cis-tetradec-7-enoyl-[acyl-carrier protein] (n-C14:1) → Acyl carrier protein + Tetradecanoyl-phosphate (n-C14:1) in the cytosol. Acyl-(acyl carrier protein):phosphate acyltransferase (C14:1), encoded by k141_276_71 or (k141_276_67 and k141_276_71).
- Glycerol 3-phosphate + Tetradecanoyl-phosphate (n-C14:1) → 1-tetradec-7-enoyl-sn-glycerol 3-phosphate + H+ + Phosphate in the cytosol. Acyl-phosphate:glycerol-3-phosphate acyltransferase (C14:1), encoded by k141_39_9.
- 1-tetradec-7-enoyl-sn-glycerol 3-phosphate + Cis-tetradec-7-enoyl-[acyl-carrier protein] (n-C14:1) → Acyl carrier protein + 1,2-ditetradec-7-enoyl-sn-glycerol 3-phosphate in the cytosol. 1-tetradec-7-enoyl-sn-glycerol 3-phosphate O-acyltransferase (n-C14:1) (EC 2.3.1.51), encoded by k141_39_50.
- CTP + H+ + 1,2-ditetradec-7-enoyl-sn-glycerol 3-phosphate → CDP-1,2-ditetradec-7-enoylglycerol + Diphosphate in the cytosol. CDP-diacylglycerol synthetase (n-C14:1) (EC 2.7.7.41), encoded by k141_268_40 or k141_59_6.
- CDP-1,2-ditetradec-7-enoylglycerol + H2O → CMP + 2 H+ + 1,2-ditetradec-7-enoyl-sn-glycerol 3-phosphate in the cytosol. CDP-Diacylglycerol pyrophostatase (n-C14:1) (EC 3.6.1.26), encoded by k141_109_50.
- H2O + 1,2-ditetradec-7-enoyl-sn-glycerol 3-phosphate → 1,2-Diacyl-sn-glycerol (ditetradec-7-enoyl, n-C14:1) + Phosphate in the cytosol. Phosphatidate phosphatase (n-C14:1), encoded by k141_12_29.
- 1,2-Diacyl-sn-glycerol (ditetradec-7-enoyl, n-C14:1) + ATP → ADP + H+ + 1,2-ditetradec-7-enoyl-sn-glycerol 3-phosphate in the cytosol. Diacylglycerol kinase (n-C14:1), encoded by k141_83_19.
- CDP-1,2-ditetradec-7-enoylglycerol + Glycerol 3-phosphate → CMP + H+ + Phosphatidylglycerophosphate (ditetradec-7-enoyl, n-C14:1) in the cytosol. Phosphatidylglycerol synthase (n-C14:1), encoded by k141_210_290.
- H2O + Phosphatidylglycerophosphate (ditetradec-7-enoyl, n-C14:1) → Phosphatidylglycerol (ditetradec-7-enoyl, n-C14:1) + Phosphate in the cytosol. Phosphatidylglycerol phosphate phosphatase (n-C14:1), encoded by k141_12_29 or k141_48_77.
- CDP-1,2-ditetradec-7-enoylglycerol + L-Serine → CMP + H+ + Phosphatidylserine (ditetradec-7-enoyl, n-C14:1) in the cytosol. Phosphatidylserine syntase (n-C14:1), encoded by k141_24_3.
- H+ + Phosphatidylserine (ditetradec-7-enoyl, n-C14:1) → CO2 + Phosphatidylethanolamine (ditetradec-7-enoyl, n-C14:1) in the cytosol. Phosphatidylserine decarboxylase (n-C14:1), encoded by k141_54_27.
- H2O + Tetradecanoyl-phosphate (n-C14:1) → 2 H+ + Phosphate + Tetradecenoate (n-C14:1) in the cytosol. Acylphosphatase (C14:1), encoded by k141_0_60.
- 2-Acyl-sn-glycero-3-phosphoethanolamine (n-C14:1) + ATP + Tetradecenoate (n-C14:1) → AMP + Phosphatidylethanolamine (ditetradec-7-enoyl, n-C14:1) + Diphosphate in the cytosol. 2-acyl-glycerophospho-ethanolamine acyltransferase (n-C14:1), encoded by k141_189_31.
- 2-Acyl-sn-glycero-3-phosphoglycerol (n-C14:1) + ATP + Tetradecenoate (n-C14:1) → AMP + Phosphatidylglycerol (ditetradec-7-enoyl, n-C14:1) + Diphosphate in the cytosol. 2-acyl-glycerophospho-glycerol acyltransferase (n-C14:1), encoded by k141_189_31.
- H+ + Cis-hexadec-9-enoyl-[acyl-carrier protein] (n-C16:1) + Phosphate → Acyl carrier protein + Hexadecanoyl-phosphate (n-C16:1) in the cytosol. Acyl-(acyl carrier protein):phosphate acyltransferase (C16:1), encoded by k141_276_71 or (k141_276_67 and k141_276_71).
- Glycerol 3-phosphate + Hexadecanoyl-phosphate (n-C16:1) → 1-hexadec-9-enoyl-sn-glycerol 3-phosphate + H+ + Phosphate in the cytosol. Acyl-phosphate:glycerol-3-phosphate acyltransferase (C16:1), encoded by k141_39_9.
- 1-hexadec-9-enoyl-sn-glycerol 3-phosphate + Cis-hexadec-9-enoyl-[acyl-carrier protein] (n-C16:1) → Acyl carrier protein + 1,2-dihexadec-9-enoyl-sn-glycerol 3-phosphate in the cytosol. 1-hexadec-7-enoyl-sn-glycerol 3-phosphate O-acyltransferase (n-C16:1) (EC 2.3.1.51), encoded by k141_39_50.
- CTP + H+ + 1,2-dihexadec-9-enoyl-sn-glycerol 3-phosphate → CDP-1,2-dihexadec-9-enoylglycerol + Diphosphate in the cytosol. CDP-diacylglycerol synthetase (n-C16:1) (EC 2.7.7.41), encoded by k141_268_40 or k141_59_6.
- CDP-1,2-dihexadec-9-enoylglycerol + H2O → CMP + 2 H+ + 1,2-dihexadec-9-enoyl-sn-glycerol 3-phosphate in the cytosol. CDP-Diacylglycerol pyrophostatase (n-C16:1) (EC 3.6.1.26), encoded by k141_109_50.
- H2O + 1,2-dihexadec-9-enoyl-sn-glycerol 3-phosphate → 1,2-Diacyl-sn-glycerol (dihexadec-9-enoyl, n-C16:1) + Phosphate in the cytosol. Phosphatidate phosphatase (n-C16:1), encoded by k141_12_29.
- 1,2-Diacyl-sn-glycerol (dihexadec-9-enoyl, n-C16:1) + ATP → ADP + H+ + 1,2-dihexadec-9-enoyl-sn-glycerol 3-phosphate in the cytosol. Diacylglycerol kinase (n-C16:1), encoded by k141_83_19.
- CDP-1,2-dihexadec-9-enoylglycerol + Glycerol 3-phosphate → CMP + H+ + Phosphatidylglycerophosphate (dihexadec-9-enoyl, n-C16:1) in the cytosol. Phosphatidylglycerol synthase (n-C16:1) (EC 2.7.8.5), encoded by k141_210_290.
- H2O + Phosphatidylglycerophosphate (dihexadec-9-enoyl, n-C16:1) → Phosphatidylglycerol (dihexadec-9-enoyl, n-C16:1) + Phosphate in the cytosol. Phosphatidylglycerol phosphate phosphatase (n-C16:1) (EC 3.1.3.27), encoded by k141_12_29 or k141_48_77.
- CDP-1,2-dihexadec-9-enoylglycerol + L-Serine → CMP + H+ + Phosphatidylserine (dihexadec-9-enoyl, n-C16:1) in the cytosol. Phosphatidylserine syntase (n-C16:1) (EC 2.7.8.8), encoded by k141_24_3.
- H+ + Phosphatidylserine (dihexadec-9-enoyl, n-C16:1) → CO2 + Phosphatidylethanolamine (dihexadec-9enoyl, n-C16:1) in the cytosol. Phosphatidylserine decarboxylase (n-C16:1) (EC 4.1.1.65), encoded by k141_54_27.
- H2O + Hexadecanoyl-phosphate (n-C16:1) → 2 H+ + Hexadecenoate (n-C16:1) + Phosphate in the cytosol. Acylphosphatase (C16:1), encoded by k141_0_60.
- 2-Acyl-sn-glycero-3-phosphoethanolamine (n-C16:1) + ATP + Hexadecenoate (n-C16:1) → AMP + Phosphatidylethanolamine (dihexadec-9enoyl, n-C16:1) + Diphosphate in the cytosol. 2-acyl-glycerophospho-ethanolamine acyltransferase (n-C16:1), encoded by k141_189_31.
- 2-Acyl-sn-glycero-3-phosphoglycerol (n-C16:1) + ATP + Hexadecenoate (n-C16:1) → AMP + Phosphatidylglycerol (dihexadec-9-enoyl, n-C16:1) + Diphosphate in the cytosol. 2-acyl-glycerophospho-glycerol acyltransferase (n-C16:1), encoded by k141_189_31.
- Acetol cytosol + H+ + NADH → (R)-Propane-1,2-diol + NAD+ in the cytosol. Aldose reductase (acetol), encoded by k141_109_84.
- Sn-Glycero-3-phosphocholine + H2O → Choline + Glycerol 3-phosphate + H+ in the cytosol. Glycerophosphodiester phosphodiesterase (Glycerophosphocholine) (EC 3.1.4.2, 3.1.4.46), encoded by k141_144_110 or k141_278_11.
- Dodecanoyl-ACP (n-C12:0ACP) + Glycerol 3-phosphate → 1-dodecanoyl-sn-glycerol 3-phosphate + Acyl carrier protein in the cytosol. Glycerol-3-phosphate acyltransferase (C12:0) (EC 2.3.1.15), encoded by k141_276_71 or k141_83_18 or (k141_276_67 and k141_83_18).
- Glycerol 3-phosphate + Cis-tetradec-7-enoyl-[acyl-carrier protein] (n-C14:1) → 1-tetradec-7-enoyl-sn-glycerol 3-phosphate + Acyl carrier protein in the cytosol. Glycerol-3-phosphate acyltransferase (C14:1) (EC 2.3.1.15), encoded by k141_83_18 or (k141_276_67 and k141_83_18).
- Glycerol 3-phosphate + Cis-hexadec-9-enoyl-[acyl-carrier protein] (n-C16:1) → 1-hexadec-9-enoyl-sn-glycerol 3-phosphate + Acyl carrier protein in the cytosol. Glycerol-3-phosphate acyltransferase (C16:1) (EC 2.3.1.15), encoded by k141_276_71 or k141_83_18 or (k141_276_67 and k141_83_18).
- Dihydroxyacetone phosphate + H+ + NADH ⇌ Glycerol 3-phosphate + NAD+ in the cytosol. Glycerol 3 phosphate dehydrogenase  NAD (EC 1.1.1.8, 1.1.1.94), encoded by k141_232_77.
- Glycerol 3-phosphate + Menaquinone 7 → Dihydroxyacetone phosphate + Menaquinol 7 in the cytosol. Glycerol 3 phosphate dehydrogenase  menaquinone 7, encoded by k141_144_85.
- CDP-1,2-ditetradecanoylglycerol + Glycerol 3-phosphate → CMP + H+ + Phosphatidylglycerophosphate (ditetradecanoyl, n-C14:0) in the cytosol. Phosphatidylglycerol synthase (n-C14:0), encoded by k141_210_290.
- H2O + Phosphatidylglycerophosphate (ditetradecanoyl, n-C14:0) → Phosphatidylglycerol (ditetradecanoyl, n-C14:0) + Phosphate in the cytosol. Phosphatidylglycerol phosphate phosphatase (n-C14:0), encoded by k141_12_29 or k141_48_77.
- CDP-1,2-dihexadecanoylglycerol + Glycerol 3-phosphate → CMP + H+ + Phosphatidylglycerophosphate (dihexadecanoyl, n-C16:0) in the cytosol. Phosphatidylglycerol synthase (n-C16:0) (EC 2.7.8.5), encoded by k141_210_290.
- H2O + Phosphatidylglycerophosphate (dihexadecanoyl, n-C16:0) → Phosphatidylglycerol (dihexadecanoyl, n-C16:0) + Phosphate in the cytosol. Phosphatidylglycerol phosphate phosphatase (n-C16:0) (EC 3.1.3.27), encoded by k141_12_29 or k141_48_77.
- CDP-1,2-dioctadecanoylglycerol + Glycerol 3-phosphate → CMP + H+ + Phosphatidylglycerophosphate (dioctadecanoyl, n-C18:0) in the cytosol. Phosphatidylglycerol synthase (n-C18:0) (EC 2.7.8.5), encoded by k141_210_290.
- H2O + Phosphatidylglycerophosphate (dioctadecanoyl, n-C18:0) → Phosphatidylglycerol (dioctadecanoyl, n-C18:0) + Phosphate in the cytosol. Phosphatidylglycerol phosphate phosphatase (n-C18:0) (EC 3.1.3.27), encoded by k141_12_29 or k141_48_77.
- CDP-1,2-dioctadec-11-enoylglycerol + Glycerol 3-phosphate → CMP + H+ + Phosphatidylglycerophosphate (dioctadec-11-enoyl, n-C18:1) in the cytosol. Phosphatidylglycerol synthase (n-C18:1) (EC 2.7.8.5), encoded by k141_210_290.
- H2O + Phosphatidylglycerophosphate (dioctadec-11-enoyl, n-C18:1) → Phosphatidylglycerol (dioctadec-11-enoyl, n-C18:1) + Phosphate in the cytosol. Phosphatidylglycerol phosphate phosphatase (n-C18:1) (EC 3.1.3.27), encoded by k141_12_29 or k141_48_77.
- Sn-Glycero-3-phosphocholine + H2O → Choline + Glycerol 3-phosphate + H+ in the periplasm. Glycerophosphodiester phosphodiesterase (Glycerophosphocholine) (EC 3.1.4.2, 3.1.4.46), encoded by k141_278_11.
- Glycerophosphoserine + H2O → Glycerol 3-phosphate + H+ + L-Serine in the cytosol. Glycerophosphodiester phosphodiesterase (Glycerophosphoserine) (EC 3.1.4.46), encoded by k141_144_110 or k141_278_11.
- Glycerophosphoserine + H2O → Glycerol 3-phosphate + H+ + L-Serine in the periplasm. Glycerophosphodiester phosphodiesterase (Glycerophosphoserine) (EC 3.1.4.46), encoded by k141_278_11.
- Sn-Glycero-3-phospho-1-inositol + H2O → Glycerol 3-phosphate + H+ + Myo-Inositol in the cytosol. Glycerophosphodiester phosphodiesterase (Glycerophosphoinositol) (EC 3.1.4.44), encoded by k141_144_110 or k141_278_11.
- Sn-Glycero-3-phospho-1-inositol + H2O → Glycerol 3-phosphate + H+ + Myo-Inositol in the periplasm. Glycerophosphodiester phosphodiesterase (Glycerophosphoinositol) (EC 3.1.4.44), encoded by k141_278_11.
- 2-dodecanoyl-sn-glycerol 3-phosphate + H2O → Dodecanoate (n-C12:0) + Glycerol 3-phosphate + 2 H+ in the cytosol. Lysophospholipase L2 (2-acylglycerophosphotidate, n-C12:0) (EC 3.1.1.5), encoded by k141_125_63.
- 2-tetradec-7-enoyl-sn-glycerol 3-phosphate + H2O → Glycerol 3-phosphate + 2 H+ + Tetradecenoate (n-C14:1) in the cytosol. Lysophospholipase L2 (2-acylglycerophosphotidate, n-C14:1) (EC 3.1.1.5), encoded by k141_125_63.
- 2-hexadec-9-enoyl-sn-glycerol 3-phosphate + H2O → Glycerol 3-phosphate + 2 H+ + Hexadecenoate (n-C16:1) in the cytosol. Lysophospholipase L2 (2-acylglycerophosphotidate, n-C16:1), encoded by k141_125_63.
- 2-Acyl-sn-glycero-3-phosphoethanolamine (n-C12:0) + H2O → Dodecanoate (n-C12:0) + Sn-Glycero-3-phosphoethanolamine + H+ in the cytosol. Lysophospholipase L2 (2-acylglycerophosphoethanolamine, n-C12:0), encoded by k141_125_63.
- Sn-Glycero-3-phosphoethanolamine + H2O → Ethanolamine + Glycerol 3-phosphate + H+ in the cytosol. Glycerophosphodiester phosphodiesterase (Glycerophosphoethanolamine) (EC 3.1.4.2, 3.1.4.46), encoded by k141_144_110 or k141_278_11.
- 2-Acyl-sn-glycero-3-phosphoethanolamine (n-C14:1) + H2O → Sn-Glycero-3-phosphoethanolamine + H+ + Tetradecenoate (n-C14:1) in the cytosol. Lysophospholipase L2 (2-acylglycerophosphoethanolamine, n-C14:1), encoded by k141_125_63.
- 2-Acyl-sn-glycero-3-phosphoethanolamine (n-C16:1) + H2O → Sn-Glycero-3-phosphoethanolamine + H+ + Hexadecenoate (n-C16:1) in the cytosol. Lysophospholipase L2 (2-acylglycerophosphoethanolamine, n-C16:1), encoded by k141_125_63.
- 2-Acyl-sn-glycero-3-phosphoglycerol (n-C12:0) + H2O → Dodecanoate (n-C12:0) + Glycerophosphoglycerol + H+ in the cytosol. Lysophospholipase L2 (2-acylglycerophosphoglycerol, n-C12:0), encoded by k141_125_63.
- Glycerophosphoglycerol + H2O → Glycerol 3-phosphate + Glycerol + H+ in the cytosol. Glycerophosphodiester phosphodiesterase (Glycerophosphoglycerol) (EC 3.1.4.46), encoded by k141_144_110 or k141_278_11.
- 2-Acyl-sn-glycero-3-phosphoglycerol (n-C14:1) + H2O → Glycerophosphoglycerol + H+ + Tetradecenoate (n-C14:1) in the cytosol. Lysophospholipase L2 (2-acylglycerophosphoglycerol, n-C14:1), encoded by k141_125_63.
- 2-Acyl-sn-glycero-3-phosphoglycerol (n-C16:1) + H2O → Glycerophosphoglycerol + H+ + Hexadecenoate (n-C16:1) in the cytosol. Lysophospholipase L2 (2-acylglycerophosphoglycerol, n-C16:1), encoded by k141_125_63.
- H2O + Phosphatidylglycerophosphate (didodecanoyl, n-C12:0) → Phosphatidylglycerol (didodecanoyl, n-C12:0) + Phosphate in the periplasm. Phosphatidylglycerol phosphate phosphatase (periplasm, n-C14:0) (EC 3.1.3.27), encoded by k141_12_29 or k141_48_77.
- 2 Phosphatidylglycerol (didodecanoyl, n-C12:0) ⇌ Cardiolipin (tetradodecanoyl, n-C12:0) + Glycerol in the periplasm. Cardiolipin synthase (periplasmic, n-C12:0), encoded by k141_173_11 or k141_269_17 or k141_276_115.
- Cardiolipin (tetradodecanoyl, n-C12:0) + H2O → H+ + 1,2-didodecanoyl-sn-glycerol 3-phosphate + Phosphatidylglycerol (didodecanoyl, n-C12:0) in the periplasm. Cardiolipin hydrolase (periplasm, n-C12:0), no gene assigned.
- H2O + 1,2-didodecanoyl-sn-glycerol 3-phosphate → 2-dodecanoyl-sn-glycerol 3-phosphate + Dodecanoate (n-C12:0) in the periplasm. Phospholipase A1 (phosphatidate, n-C12:0) (periplasm) (EC 3.1.1.32), encoded by k141_125_59.
- H2O + 1,2-didodecanoyl-sn-glycerol 3-phosphate → 1-dodecanoyl-sn-glycerol 3-phosphate + Dodecanoate (n-C12:0) + H+ in the periplasm. Phospholipase A2 (phosphatidate, n-C12:0) (periplasm) (EC 3.1.1.4), encoded by k141_125_59.
- 1-dodecanoyl-sn-glycerol 3-phosphate + H2O → Dodecanoate (n-C12:0) + Glycerol 3-phosphate + H+ in the periplasm. Lysophospholipase L1 (2-acylglycerophosphotidate, n-C12:0) (periplasm) (EC 3.1.1.5), encoded by k141_56_11.
- H2O + Phosphatidylglycerol (didodecanoyl, n-C12:0) → 2-Acyl-sn-glycero-3-phosphoglycerol (n-C12:0) + Dodecanoate (n-C12:0) + H+ in the periplasm. Phospholipase A1 (phosphatidylglycerol, n-C12:0) (periplasm), encoded by k141_125_59.
- H2O + Phosphatidylglycerol (didodecanoyl, n-C12:0) → 1-Acyl-sn-glycero-3-phosphoglycerol (n-C12:0) + Dodecanoate (n-C12:0) + H+ in the periplasm. Phospholipase A2 (phosphatidylglycerol, n-C12:0) (periplasm), encoded by k141_125_59.
- 1-Acyl-sn-glycero-3-phosphoglycerol (n-C12:0) + H2O → Dodecanoate (n-C12:0) + Glycerophosphoglycerol + H+ in the periplasm. Lysophospholipase L1 (2-acylglycerophosphoglycerol, n-C12:0) (periplasm), encoded by k141_56_11.
- Glycerophosphoglycerol + H2O → Glycerol 3-phosphate + Glycerol + H+ in the periplasm. Glycerophosphodiester phosphodiesterase (Glycerophosphoglycerol) (EC 3.1.4.46), encoded by k141_278_11.
- 2 Phosphatidylglycerol (ditetradecanoyl, n-C14:0) ⇌ Cardiolipin (tetratetradecanoyl, n-C14:0) + Glycerol in the periplasm. Cardiolipin synthase (periplasmic, n-C14:0), encoded by k141_173_11 or k141_269_17 or k141_276_115.
- Cardiolipin (tetratetradecanoyl, n-C14:0) + H2O → H+ + 1,2-ditetradecanoyl-sn-glycerol 3-phosphate + Phosphatidylglycerol (ditetradecanoyl, n-C14:0) in the periplasm. Cardiolipin hydrolase (periplasm, n-C14:0), no gene assigned.
- H2O + 1,2-ditetradecanoyl-sn-glycerol 3-phosphate → 1,2-Diacyl-sn-glycerol (ditetradecanoyl, n-C14:0) + Phosphate in the periplasm. Phosphatidate phosphatase (periplasmic, n-C14:0), encoded by k141_12_29.
- H2O + Phosphatidylglycerol (ditetradecanoyl, n-C14:0) → 2-Acyl-sn-glycero-3-phosphoglycerol (n-C14:0) + H+ + Tetradecanoate (n-C14:0) in the periplasm. Phospholipase A1 (phosphatidylglycerol, n-C14:0) (periplasm), encoded by k141_125_59.
- 2 Phosphatidylglycerol (ditetradec-7-enoyl, n-C14:1) ⇌ Cardiolipin (tetratetradec-7-enoyl, n-C14:1) + Glycerol in the periplasm. Cardiolipin synthase (periplasmic, n-C14:1), encoded by k141_173_11 or k141_269_17 or k141_276_115.
- Cardiolipin (tetratetradec-7-enoyl, n-C14:1) + H2O → H+ + 1,2-ditetradec-7-enoyl-sn-glycerol 3-phosphate + Phosphatidylglycerol (ditetradec-7-enoyl, n-C14:1) in the periplasm. Cardiolipin hydrolase (periplasm, n-C14:1), no gene assigned.
- H2O + 1,2-ditetradec-7-enoyl-sn-glycerol 3-phosphate → 2-tetradec-7-enoyl-sn-glycerol 3-phosphate + Tetradecenoate (n-C14:1) in the periplasm. Phospholipase A1 (phosphatidate, n-C14:1) (periplasm) (EC 3.1.1.32), encoded by k141_125_59.
- H2O + 1,2-ditetradec-7-enoyl-sn-glycerol 3-phosphate → 1-tetradec-7-enoyl-sn-glycerol 3-phosphate + H+ + Tetradecenoate (n-C14:1) in the periplasm. Phospholipase A2 (phosphatidate, n-C14:1) (periplasm) (EC 3.1.1.4), encoded by k141_125_59.
- 1-tetradec-7-enoyl-sn-glycerol 3-phosphate + H2O → Glycerol 3-phosphate + H+ + Tetradecenoate (n-C14:1) in the periplasm. Lysophospholipase L1 (2-acylglycerophosphotidate, n-C14:1) (periplasm) (EC 3.1.1.5), encoded by k141_56_11.
- H2O + Phosphatidylglycerol (ditetradec-7-enoyl, n-C14:1) → 2-Acyl-sn-glycero-3-phosphoglycerol (n-C14:1) + H+ + Tetradecenoate (n-C14:1) in the periplasm. Phospholipase A1 (phosphatidylglycerol, n-C14:1) (periplasm), encoded by k141_125_59.
- H2O + Phosphatidylglycerol (ditetradec-7-enoyl, n-C14:1) → 1-Acyl-sn-glycero-3-phosphoglycerol (n-C14:1) + H+ + Tetradecenoate (n-C14:1) in the periplasm. Phospholipase A2 (phosphatidylglycerol, n-C14:1) (periplasm), encoded by k141_125_59.
- 1-Acyl-sn-glycero-3-phosphoglycerol (n-C14:1) + H2O → Glycerophosphoglycerol + H+ + Tetradecenoate (n-C14:1) in the periplasm. Lysophospholipase L1 (2-acylglycerophosphoglycerol, n-C14:1) (periplasm), encoded by k141_56_11.
- 2 Phosphatidylglycerol (dihexadecanoyl, n-C16:0) ⇌ Cardiolipin (tetrahexadecanoyl, n-C16:0) + Glycerol in the periplasm. Cardiolipin synthase (periplasmic, n-C16:0), encoded by k141_173_11 or k141_269_17 or k141_276_115.
- Cardiolipin (tetrahexadecanoyl, n-C16:0) + H2O → H+ + 1,2-dihexadecanoyl-sn-glycerol 3-phosphate + Phosphatidylglycerol (dihexadecanoyl, n-C16:0) in the periplasm. Cardiolipin hydrolase (periplasm, n-C16:0), no gene assigned.
- H2O + 1,2-dihexadecanoyl-sn-glycerol 3-phosphate → 1,2-Diacyl-sn-glycerol (dihexadecanoyl, n-C16:0) + Phosphate in the periplasm. Phosphatidate phosphatase (periplasmic, n-C16:0) (EC 3.1.3.4), encoded by k141_12_29.
- H2O + Phosphatidylglycerol (dihexadecanoyl, n-C16:0) → 2-Acyl-sn-glycero-3-phosphoglycerol (n-C16:0) + H+ + Hexadecanoate (n-C16:0) in the periplasm. Phospholipase A1 (phosphatidylglycerol, n-C16:0) (periplasm), encoded by k141_125_59.
- 2 Phosphatidylglycerol (dihexadec-9-enoyl, n-C16:1) ⇌ Cardiolipin (tetrahexadec-9-enoyl, n-C16:1) + Glycerol in the periplasm. Cardiolipin synthase (periplasmic, n-C16:1), encoded by k141_173_11 or k141_269_17 or k141_276_115.
- Cardiolipin (tetrahexadec-9-enoyl, n-C16:1) + H2O → H+ + 1,2-dihexadec-9-enoyl-sn-glycerol 3-phosphate + Phosphatidylglycerol (dihexadec-9-enoyl, n-C16:1) in the periplasm. Cardiolipin hydrolase (periplasm, n-C16:1), no gene assigned.
- H2O + 1,2-dihexadec-9-enoyl-sn-glycerol 3-phosphate → 2-hexadec-9-enoyl-sn-glycerol 3-phosphate + Hexadecenoate (n-C16:1) in the periplasm. Phospholipase A1 (phosphatidate, n-C16:1) (periplasm), encoded by k141_125_59.
- H2O + 1,2-dihexadec-9-enoyl-sn-glycerol 3-phosphate → 1-hexadec-9-enoyl-sn-glycerol 3-phosphate + H+ + Hexadecenoate (n-C16:1) in the periplasm. Phospholipase A2 (phosphatidate, n-C16:1) (periplasm), encoded by k141_125_59.
- 1-hexadec-9-enoyl-sn-glycerol 3-phosphate + H2O → Glycerol 3-phosphate + H+ + Hexadecenoate (n-C16:1) in the periplasm. Lysophospholipase L1 (2-acylglycerophosphotidate, n-C16:1) (periplasm), encoded by k141_56_11.
- H2O + Phosphatidylglycerol (dihexadec-9-enoyl, n-C16:1) → 2-Acyl-sn-glycero-3-phosphoglycerol (n-C16:1) + H+ + Hexadecenoate (n-C16:1) in the periplasm. Phospholipase A1 (phosphatidylglycerol, n-C16:1) (periplasm), encoded by k141_125_59.
- H2O + Phosphatidylglycerol (dihexadec-9-enoyl, n-C16:1) → 1-Acyl-sn-glycero-3-phosphoglycerol (n-C16:1) + H+ + Hexadecenoate (n-C16:1) in the periplasm. Phospholipase A2 (phosphatidylglycerol, n-C16:1) (periplasm), encoded by k141_125_59.
- 1-Acyl-sn-glycero-3-phosphoglycerol (n-C16:1) + H2O → Glycerophosphoglycerol + H+ + Hexadecenoate (n-C16:1) in the periplasm. Lysophospholipase L1 (2-acylglycerophosphoglycerol, n-C16:1) (periplasm), encoded by k141_56_11.
- 2 Phosphatidylglycerol (dioctadecanoyl, n-C18:0) ⇌ Cardiolipin (tetraoctadecanoyl, n-C18:0) + Glycerol in the periplasm. Cardiolipin synthase (periplasmic, n-C18:0), encoded by k141_173_11 or k141_269_17 or k141_276_115.
- Cardiolipin (tetraoctadecanoyl, n-C18:0) + H2O → H+ + 1,2-dioctadecanoyl-sn-glycerol 3-phosphate + Phosphatidylglycerol (dioctadecanoyl, n-C18:0) in the periplasm. Cardiolipin hydrolase (periplasm, n-C18:0), no gene assigned.
- H2O + 1,2-dioctadecanoyl-sn-glycerol 3-phosphate → 1,2-Diacyl-sn-glycerol (dioctadecanoyl, n-C18:0) + Phosphate in the periplasm. Phosphatidate phosphatase (periplasmic, n-C18:0), encoded by k141_12_29.
- H2O + Phosphatidylglycerol (dioctadecanoyl, n-C18:0) → 2-Acyl-sn-glycero-3-phosphoglycerol (n-C18:0) + H+ + Octadecanoate (n-C18:0) in the periplasm. Phospholipase A1 (phosphatidylglycerol, n-C18:0) (periplasm), encoded by k141_125_59.
- 2 Phosphatidylglycerol (dioctadec-11-enoyl, n-C18:1) ⇌ Cardiolipin (tetraoctadec-11-enoyl, n-C18:1) + Glycerol in the periplasm. Cardiolipin synthase (periplasmic, n-C18:1), encoded by k141_173_11 or k141_269_17 or k141_276_115.
- Cardiolipin (tetraoctadec-11-enoyl, n-C18:1) + H2O → H+ + 1,2-dioctadec-11-enoyl-sn-glycerol 3-phosphate + Phosphatidylglycerol (dioctadec-11-enoyl, n-C18:1) in the periplasm. Cardiolipin hydrolase (periplasm, n-C18:1), no gene assigned.
- H2O + 1,2-dioctadec-11-enoyl-sn-glycerol 3-phosphate → 1,2-Diacyl-sn-glycerol (dioctadec-11-enoyl, n-C18:1) + Phosphate in the periplasm. Phosphatidate phosphatase (periplasmic, n-C18:1), encoded by k141_12_29.
- H2O + Phosphatidylglycerol (dioctadec-11-enoyl, n-C18:1) → 2-Acyl-sn-glycero-3-phosphoglycerol (n-C18:1) + H+ + Vaccenic acid in the periplasm. Phospholipase A1  phosphatidylglycerol  n C181   periplasm, no gene assigned.
- H2O + Phosphatidylglycerol (dioctadec-11-enoyl, n-C18:1) → 2-Acyl-sn-glycero-3-phosphoglycerol (n-C18:1) + H+ + Octadecenoate (n-C18:1) in the periplasm. Phospholipase A1 (phosphatidylglycerol, n-C18:1) (periplasm), encoded by k141_125_59.
- H2O + Phosphatidylglycerophosphate (ditetradecanoyl, n-C14:0) → Phosphatidylglycerol (ditetradecanoyl, n-C14:0) + Phosphate in the periplasm. Phosphatidylglycerol phosphate phosphatase (periplasm, n-C14:0), encoded by k141_12_29 or k141_48_77.
- H2O + Phosphatidylglycerophosphate (ditetradec-7-enoyl, n-C14:1) → Phosphatidylglycerol (ditetradec-7-enoyl, n-C14:1) + Phosphate in the periplasm. Phosphatidylglycerol phosphate phosphatase (periplasm, n-C14:1), encoded by k141_12_29 or k141_48_77.
- H2O + Phosphatidylglycerophosphate (dihexadecanoyl, n-C16:0) → Phosphatidylglycerol (dihexadecanoyl, n-C16:0) + Phosphate in the periplasm. Phosphatidylglycerol phosphate phosphatase (periplasm, n-C16:0) (EC 3.1.3.27), encoded by k141_12_29 or k141_48_77.
- H2O + Phosphatidylglycerophosphate (dihexadec-9-enoyl, n-C16:1) → Phosphatidylglycerol (dihexadec-9-enoyl, n-C16:1) + Phosphate in the periplasm. Phosphatidylglycerol phosphate phosphatase (periplasm, n-C16:1) (EC 3.1.3.27), encoded by k141_12_29 or k141_48_77.
- H2O + Phosphatidylglycerophosphate (dioctadecanoyl, n-C18:0) → Phosphatidylglycerol (dioctadecanoyl, n-C18:0) + Phosphate in the periplasm. Phosphatidylglycerol phosphate phosphatase (periplasm, n-C18:0) (EC 3.1.3.27), encoded by k141_12_29 or k141_48_77.
- H2O + Phosphatidylglycerophosphate (dioctadec-11-enoyl, n-C18:1) → Phosphatidylglycerol (dioctadec-11-enoyl, n-C18:1) + Phosphate in the periplasm. Phosphatidylglycerol phosphate phosphatase (periplasm, n-C18:1) (EC 3.1.3.27), encoded by k141_12_29 or k141_48_77.
- H2O + Phosphatidylethanolamine (didodecanoyl, n-C12:0) → 2-Acyl-sn-glycero-3-phosphoethanolamine (n-C12:0) + Dodecanoate (n-C12:0) + H+ in the periplasm. Phospholipase A1 (phosphatidylethanolamine, n-C12:0) (periplasm), encoded by k141_125_59.
- H2O + Phosphatidylethanolamine (ditetradecanoyl, n-C14:0) → 2-Acyl-sn-glycero-3-phosphoethanolamine (n-C14:0) + H+ + Tetradecanoate (n-C14:0) in the periplasm. Phospholipase A1 (phosphatidylethanolamine, n-C14:0) (periplasm), encoded by k141_125_59.
- H2O + Phosphatidylethanolamine (ditetradec-7-enoyl, n-C14:1) → 2-Acyl-sn-glycero-3-phosphoethanolamine (n-C14:1) + H+ + Tetradecenoate (n-C14:1) in the periplasm. Phospholipase A1 (phosphatidylethanolamine, n-C14:1) (periplasm), encoded by k141_125_59.
- H2O + Phosphatidylethanolamine (dihexadecanoyl, n-C16:0) → 2-Acyl-sn-glycero-3-phosphoethanolamine (n-C16:0) + H+ + Hexadecanoate (n-C16:0) in the periplasm. Phospholipase A1 (phosphatidylethanolamine, n-C16:0) (periplasm) (EC 3.1.1.32), encoded by k141_125_59.
- H2O + Phosphatidylethanolamine (dihexadec-9enoyl, n-C16:1) → 2-Acyl-sn-glycero-3-phosphoethanolamine (n-C16:1) + H+ + Hexadecenoate (n-C16:1) in the periplasm. Phospholipase A1 (phosphatidylethanolamine, n-C16:1) (periplasm), encoded by k141_125_59.
- H2O + Phosphatidylethanolamine (dioctadecanoyl, n-C18:0) → 2-Acyl-sn-glycero-3-phosphoethanolamine (n-C18:0) + H+ + Octadecanoate (n-C18:0) in the periplasm. Phospholipase A1 (phosphatidylethanolamine, n-C18:0) (periplasm) (EC 3.1.1.32), encoded by k141_125_59.
- H2O + Phosphatidylethanolamine (dioctadec-11-enoyl, n-C18:1) → 2-Acyl-sn-glycero-3-phosphoethanolamine (n-C18:1) + H+ + Octadecenoate (n-C18:1) in the periplasm. Phospholipase A1 (phosphatidylethanolamine, n-C18:1) (periplasm), encoded by k141_125_59.
- H2O + Phosphatidylethanolamine (didodecanoyl, n-C12:0) → 1-Acyl-sn-glycero-3-phosphoethanolamine (n-C12:0) + Dodecanoate (n-C12:0) + H+ in the periplasm. Phospholipase A2 (phosphatidylethanolamine, n-C12:0) (periplasm), encoded by k141_125_59.
- 1-Acyl-sn-glycero-3-phosphoethanolamine (n-C12:0) + H2O → Dodecanoate (n-C12:0) + Sn-Glycero-3-phosphoethanolamine + H+ in the periplasm. Lysophospholipase L1 (2-acylglycerophosphoethanolamine, n-C12:0) (periplasm), encoded by k141_56_11.
- Sn-Glycero-3-phosphoethanolamine + H2O → Ethanolamine + Glycerol 3-phosphate + H+ in the periplasm. Glycerophosphodiester phosphodiesterase (Glycerophosphoethanolamine) (EC 3.1.4.2, 3.1.4.46), encoded by k141_278_11.
- H2O + Phosphatidylethanolamine (ditetradec-7-enoyl, n-C14:1) → 1-Acyl-sn-glycero-3-phosphoethanolamine (n-C14:1) + H+ + Tetradecenoate (n-C14:1) in the periplasm. Phospholipase A2 (phosphatidylethanolamine, n-C14:1) (periplasm), encoded by k141_125_59.
- 1-Acyl-sn-glycero-3-phosphoethanolamine (n-C14:1) + H2O → Sn-Glycero-3-phosphoethanolamine + H+ + Tetradecenoate (n-C14:1) in the periplasm. Lysophospholipase L1 (2-acylglycerophosphoethanolamine, n-C14:1) (periplasm), encoded by k141_56_11.
- H2O + Phosphatidylethanolamine (dihexadec-9enoyl, n-C16:1) → 1-Acyl-sn-glycero-3-phosphoethanolamine (n-C16:1) + H+ + Hexadecenoate (n-C16:1) in the periplasm. Phospholipase A2 (phosphatidylethanolamine, n-C16:1) (periplasm), encoded by k141_125_59.
- 1-Acyl-sn-glycero-3-phosphoethanolamine (n-C16:1) + H2O → Sn-Glycero-3-phosphoethanolamine + H+ + Hexadecenoate (n-C16:1) in the periplasm. Lysophospholipase L1 (2-acylglycerophosphoethanolamine, n-C16:1) (periplasm), encoded by k141_56_11.
- CDP-1,2-ditetradecanoylglycerol + H2O → CMP + 2 H+ + 1,2-ditetradecanoyl-sn-glycerol 3-phosphate in the cytosol. CDP-Diacylglycerol pyrophostatase (n-C14:0) (EC 3.6.1.26), encoded by k141_109_50.
- CTP + H+ + 1,2-ditetradecanoyl-sn-glycerol 3-phosphate → CDP-1,2-ditetradecanoylglycerol + Diphosphate in the cytosol. CDP-diacylglycerol synthetase (n-C14:0) (EC 2.7.7.41), encoded by k141_268_40 or k141_59_6.
- H2O + 1,2-ditetradecanoyl-sn-glycerol 3-phosphate → 1,2-Diacyl-sn-glycerol (ditetradecanoyl, n-C14:0) + Phosphate in the cytosol. Phosphatidate phosphatase (n-C14:0), encoded by k141_12_29.
- 1,2-Diacyl-sn-glycerol (ditetradecanoyl, n-C14:0) + ATP → ADP + H+ + 1,2-ditetradecanoyl-sn-glycerol 3-phosphate in the cytosol. Diacylglycerol kinase (n-C14:0), encoded by k141_83_19.
- CDP-1,2-dihexadecanoylglycerol + H2O → CMP + 2 H+ + 1,2-dihexadecanoyl-sn-glycerol 3-phosphate in the cytosol. CDP-Diacylglycerol pyrophostatase (n-C16:0) (EC 3.6.1.26), encoded by k141_109_50.
- CTP + H+ + 1,2-dihexadecanoyl-sn-glycerol 3-phosphate → CDP-1,2-dihexadecanoylglycerol + Diphosphate in the cytosol. CDP-diacylglycerol synthetase (n-C16:0) (EC 2.7.7.41), encoded by k141_268_40 or k141_59_6.
- H2O + 1,2-dihexadecanoyl-sn-glycerol 3-phosphate → 1,2-Diacyl-sn-glycerol (dihexadecanoyl, n-C16:0) + Phosphate in the cytosol. Phosphatidate phosphatase (n-C16:0) (EC 3.1.3.4), encoded by k141_12_29.
- 1,2-Diacyl-sn-glycerol (dihexadecanoyl, n-C16:0) + ATP → ADP + H+ + 1,2-dihexadecanoyl-sn-glycerol 3-phosphate in the cytosol. Diacylglycerol kinase (n-C16:0) (EC 2.7.1.107), encoded by k141_13_58 or k141_83_19.
- CDP-1,2-dioctadecanoylglycerol + H2O → CMP + 2 H+ + 1,2-dioctadecanoyl-sn-glycerol 3-phosphate in the cytosol. CDP-Diacylglycerol pyrophostatase (n-C18:0) (EC 3.6.1.26), encoded by k141_109_50.
- CTP + H+ + 1,2-dioctadecanoyl-sn-glycerol 3-phosphate → CDP-1,2-dioctadecanoylglycerol + Diphosphate in the cytosol. CDP-diacylglycerol synthetase (n-C18:0) (EC 2.7.7.41), encoded by k141_268_40 or k141_59_6.
- H2O + 1,2-dioctadecanoyl-sn-glycerol 3-phosphate → 1,2-Diacyl-sn-glycerol (dioctadecanoyl, n-C18:0) + Phosphate in the cytosol. Phosphatidate phosphatase (n-C18:0), encoded by k141_12_29.
- 1,2-Diacyl-sn-glycerol (dioctadecanoyl, n-C18:0) + ATP → ADP + H+ + 1,2-dioctadecanoyl-sn-glycerol 3-phosphate in the cytosol. Diacylglycerol kinase (n-C18:0), encoded by k141_83_19.
- CDP-1,2-dioctadec-11-enoylglycerol + H2O → CMP + 2 H+ + 1,2-dioctadec-11-enoyl-sn-glycerol 3-phosphate in the cytosol. CDP-Diacylglycerol pyrophostatase (n-C18:1) (EC 3.6.1.26), encoded by k141_109_50.
- CTP + H+ + 1,2-dioctadec-11-enoyl-sn-glycerol 3-phosphate → CDP-1,2-dioctadec-11-enoylglycerol + Diphosphate in the cytosol. CDP-diacylglycerol synthetase (n-C18:1) (EC 2.7.7.41), encoded by k141_268_40 or k141_59_6.
- H2O + 1,2-dioctadec-11-enoyl-sn-glycerol 3-phosphate → 1,2-Diacyl-sn-glycerol (dioctadec-11-enoyl, n-C18:1) + Phosphate in the cytosol. Phosphatidate phosphatase (n-C18:1), encoded by k141_12_29.
- 1,2-Diacyl-sn-glycerol (dioctadec-11-enoyl, n-C18:1) + ATP → ADP + H+ + 1,2-dioctadec-11-enoyl-sn-glycerol 3-phosphate in the cytosol. Diacylglycerol kinase (n-C18:1), encoded by k141_83_19.

Genes: k141_189_32, k141_189_31, k141_276_71, k141_276_67, k141_39_50, k141_109_84, k141_39_9, k141_0_60, k141_109_50, k141_173_11, k141_269_17, k141_276_115, k141_83_19, k141_13_58, k141_268_40, k141_59_6, k141_83_18, k141_232_77, k141_144_85, k141_144_110, k141_278_11, k141_56_11, k141_125_63, k141_12_29, k141_48_77, k141_210_290, k141_125_59, k141_54_27, k141_24_3

Subsystem: Glycerophospholipid metabolism